Path2Models BMID000000142584: Fatty acid biosynthesis
Organism: Raoultella ornithinolytica B6
43 reactions and 21 genes.
The model assigns no subsystems; reactions are grouped by the KEGG pathway of their KEGG reaction, so a group may be only a fragment of its pathway. Arrows are two-way because the pipeline did not curate directions.

- H(+) + NADH(2-) + (2E)-Octadecenoyl-[acp] <-> Octadecanoyl-[acyl-carrier protein] + NAD(+) in the intracellular. R07765 (EC 1.3.1.93), encoded by RORB6_08220. KEGG R07765.
- H(+) + NADH(2-) + trans-Hexadec-2-enoyl-[acp] <-> NAD(+) + palmitoyl-[acyl-carrier protein] in the intracellular. Hexadecanoyl-[acyl-carrier protein]:malonyl-CoA C-acyltransferase(decarboxylating, oxoacyl- and enoyl-reducing) (EC 1.3.1.9, 2.3.1.86), encoded by RORB6_08220. KEGG R04969.
- CO(2) + 3-Oxostearoyl-[acp] + holo-[acyl-carrier protein] <-> carboxyacetyl-[acyl-carrier protein] + palmitoyl-[acyl-carrier protein] in the intracellular. R07762 (EC 2.3.1.179, 2.3.1.199, 2.3.1.41), encoded by RORB6_07760 or RORB6_09195 or RORB6_20155 or RORB6_00915 or RORB6_20170. KEGG R07762.
- H(+) + trans-Hexadec-2-enoyl-[acp] + NADPH <-> NADP(+) + palmitoyl-[acyl-carrier protein] in the intracellular. Hexadecanoyl-[acyl-carrier protein:malonyl-CoA C-acyltransferase(decarboxylating, oxoacyl- and enoyl-reducing and thioester-hydrolysing) (EC 1.3.1.10, 2.3.1.85), encoded by RORB6_08220. KEGG R04970.
- H(+) + 3-Oxostearoyl-[acp] + NADPH <-> 3-Hydroxyoctadecanoyl-[acp] + NADP(+) in the intracellular. R07763 (EC 1.1.1.100), encoded by RORB6_06635 or RORB6_09205 or RORB6_13920 or RORB6_20160 or RORB6_23100. KEGG R07763.
- H2O + (2E)-Octadecenoyl-[acp] <-> 3-Hydroxyoctadecanoyl-[acp] in the intracellular. R07764 (EC 4.2.1.134), encoded by RORB6_14210. KEGG R07764.
- H(+) + 3-oxopalmitoyl-[acyl-carrier protein] + NADPH <-> (3R)-3-Hydroxypalmitoyl-[acyl-carrier protein] + NADP(+) in the intracellular. (3R)-3-Hydroxypalmitoyl-[acyl-carrier-protein]:NADP+ oxidoreductase (EC 1.1.1.100, 2.3.1.85, 2.3.1.86), encoded by RORB6_06635 or RORB6_09205 or RORB6_13920 or RORB6_20160 or RORB6_23100. KEGG R04543.
- H2O + trans-Hexadec-2-enoyl-[acp] <-> (3R)-3-Hydroxypalmitoyl-[acyl-carrier protein] in the intracellular. (3R)-3-Hydroxypalmitoyl-[acyl-carrier-protein] hydro-lyase (EC 2.3.1.85, 2.3.1.86, 4.2.1.59, 4.2.1.61), encoded by RORB6_09910 or RORB6_14210. KEGG R04544.
- H(+) + 3-Oxotetradecanoyl-[acp] + NADPH <-> (3R)-3-Hydroxytetradecanoyl-[acyl-carrier protein] + NADP(+) in the intracellular. (3R)-3-Hydroxytetradecanoyl-[acyl-carrier-protein]:NADP+ oxidoreductase (EC 1.1.1.100, 2.3.1.85, 2.3.1.86), encoded by RORB6_06635 or RORB6_09205 or RORB6_13920 or RORB6_20160 or RORB6_23100. KEGG R04566.
- H2O + trans-Tetradec-2-enoyl-[acp] <-> (3R)-3-Hydroxytetradecanoyl-[acyl-carrier protein] in the intracellular. (3R)-3-Hydroxypalmitoyl-[acyl-carrier-protein] hydro-lyase (EC 2.3.1.85, 2.3.1.86, 4.2.1.59, 4.2.1.61), encoded by RORB6_09910 or RORB6_14210. KEGG R04568.
- H(+) + 3-Oxododecanoyl-[acp] + NADPH <-> (R)-3-Hydroxydodecanoyl-[acp] + NADP(+) in the intracellular. (3R)-3-Hydroxydodecanoyl-[acyl-carrier-protein]:NADP+ oxidoreductase (EC 1.1.1.100, 2.3.1.85, 2.3.1.86), encoded by RORB6_06635 or RORB6_09205 or RORB6_13920 or RORB6_20160 or RORB6_23100. KEGG R04964.
- H2O + trans-Dodec-2-enoyl-[acp] <-> (R)-3-Hydroxydodecanoyl-[acp] in the intracellular. (3R)-3-Hydroxybutanoyl-[acyl-carrier-protein] hydro-lyase (EC 2.3.1.85, 2.3.1.86, 4.2.1.58, 4.2.1.59, 4.2.1.60, 4.2.1.61), encoded by RORB6_09910 or RORB6_14210. KEGG R04965.
- H(+) + 3-Oxodecanoyl-[acp] + NADPH <-> (3R)-3-Hydroxydecanoyl-[acyl-carrier protein] + NADP(+) in the intracellular. (3R)-3-Hydroxydecanoyl-[acyl-carrier-protein]:NADP+ oxidoreductase (EC 1.1.1.100, 2.3.1.85, 2.3.1.86), encoded by RORB6_06635 or RORB6_09205 or RORB6_13920 or RORB6_20160 or RORB6_23100. KEGG R04534.
- H2O + trans-Dec-2-enoyl-[acp] <-> (3R)-3-Hydroxydecanoyl-[acyl-carrier protein] in the intracellular. (3R)-3-Hydroxybutanoyl-[acyl-carrier-protein] hydro-lyase (EC 2.3.1.85, 2.3.1.86, 4.2.1.58, 4.2.1.59, 4.2.1.60, 4.2.1.61), encoded by RORB6_09910 or RORB6_14210. KEGG R04535.
- H(+) + 3-Oxooctanoyl-[acp] + NADPH <-> (3R)-3-Hydroxyoctanoyl-[acyl-carrier protein] + NADP(+) in the intracellular. (3R)-3-Hydroxyoctanoyl-[acyl-carrier-protein]:NADP+ oxidoreductase (EC 1.1.1.100, 2.3.1.85, 2.3.1.86), encoded by RORB6_06635 or RORB6_09205 or RORB6_13920 or RORB6_20160 or RORB6_23100. KEGG R04536.
- H2O + trans-Oct-2-enoyl-[acp] <-> (3R)-3-Hydroxyoctanoyl-[acyl-carrier protein] in the intracellular. (3R)-3-Hydroxybutanoyl-[acyl-carrier-protein] hydro-lyase (EC 2.3.1.85, 2.3.1.86, 4.2.1.58, 4.2.1.59, 4.2.1.61), encoded by RORB6_09910 or RORB6_14210. KEGG R04537.
- H(+) + 3-Oxohexanoyl-[acp] + NADPH <-> (R)-3-Hydroxyhexanoyl-[acp] + NADP(+) in the intracellular. (3R)-3-Hydroxyhexanoyl-[acyl-carrier-protein]:NADP+ oxidoreductase (EC 1.1.1.100, 2.3.1.85, 2.3.1.86), encoded by RORB6_06635 or RORB6_09205 or RORB6_13920 or RORB6_20160 or RORB6_23100. KEGG R04953.
- H2O + trans-Hex-2-enoyl-[acp] <-> (R)-3-Hydroxyhexanoyl-[acp] in the intracellular. (3R)-3-Hydroxybutanoyl-[acyl-carrier-protein] hydro-lyase (EC 2.3.1.85, 2.3.1.86, 4.2.1.58, 4.2.1.59), encoded by RORB6_09910 or RORB6_14210. KEGG R04954.
- H(+) + acetoacetyl-[acyl-carrier protein] + NADPH <-> NADP(+) + (3R)-3-Hydroxybutanoyl-[acyl-carrier protein] in the intracellular. (3R)-3-Hydroxybutanoyl-[acyl-carrier protein]:NADP+ oxidoreductase (EC 1.1.1.100, 2.3.1.85, 2.3.1.86), encoded by RORB6_06635 or RORB6_09205 or RORB6_13920 or RORB6_20160 or RORB6_23100. KEGG R04533.
- H2O + But-2-enoyl-[acyl-carrier protein] <-> (3R)-3-Hydroxybutanoyl-[acyl-carrier protein] in the intracellular. (3R)-3-Hydroxybutanoyl-[acyl-carrier-protein] hydro-lyase (EC 4.2.1.58, 4.2.1.59), encoded by RORB6_09910 or RORB6_14210. KEGG R04428.
- H(+) + trans-Tetradec-2-enoyl-[acp] + NADPH <-> NADP(+) + myristoyl-[acyl-carrier protein] in the intracellular. Tetradecanoyl-[acyl-carrier protein]:malonyl-CoA C-acyltransferase(decarboxylating, oxoacyl- and enoyl-reducing and thioester-hydrolysing) (EC 1.3.1.10, 2.3.1.85), encoded by RORB6_08220. KEGG R04967.
- CO(2) + 3-oxopalmitoyl-[acyl-carrier protein] + holo-[acyl-carrier protein] <-> carboxyacetyl-[acyl-carrier protein] + myristoyl-[acyl-carrier protein] in the intracellular. Tetradecanoyl-[acyl-carrier protein]:malonyl-[acyl-carrier-protein] C-acyltransferase (decarboxylating) (EC 2.3.1.179, 2.3.1.180, 2.3.1.41, 2.3.1.85, 2.3.1.86), encoded by RORB6_07760 or RORB6_09195 or RORB6_20155 or RORB6_00915 or RORB6_20170. KEGG R04968.
- acetyl-[acyl-carrier protein] + carboxyacetyl-[acyl-carrier protein] <-> acetoacetyl-[acyl-carrier protein] + CO(2) + holo-[acyl-carrier protein] in the intracellular. Acyl-[acyl-carrier-protein]:malonyl-[acyl-carrier-protein] C-acyltransferase (decarboxylating) (EC 2.3.1.179, 2.3.1.180, 2.3.1.41, 2.3.1.85, 2.3.1.86), encoded by RORB6_09215 or RORB6_00915 or RORB6_20170 or RORB6_07760 or RORB6_09195 or RORB6_20155. KEGG R04355.
- CoA + acetyl-[acyl-carrier protein] <-> acetyl-CoA(4-) + holo-[acyl-carrier protein] in the intracellular. acetyl-CoA:[acyl-carrier-protein] S-acetyltransferase (EC 2.3.1.179, 2.3.1.180, 2.3.1.38, 2.3.1.41, 2.3.1.85, 2.3.1.86), encoded by RORB6_09215. KEGG R01624.
- CO(2) + 3-Oxotetradecanoyl-[acp] + holo-[acyl-carrier protein] <-> carboxyacetyl-[acyl-carrier protein] + a dodecanoyl-[acp] in the intracellular. dodecanoyl-[acyl-carrier-protein]:malonyl-[acyl-carrier-protein] C-acyltransferase (decarboxylating) (EC 2.3.1.179, 2.3.1.180, 2.3.1.41, 2.3.1.85, 2.3.1.86), encoded by RORB6_07760 or RORB6_09195 or RORB6_20155 or RORB6_00915 or RORB6_20170. KEGG R04726.
- H(+) + NADH(2-) + trans-Dodec-2-enoyl-[acp] <-> a dodecanoyl-[acp] + NAD(+) in the intracellular. Dodecanoyl-[acyl-carrier protein]:malonyl-CoA C-acyltransferase(decarboxylating, oxoacyl- and enoyl-reducing) (EC 1.3.1.9, 2.3.1.86), encoded by RORB6_08220. KEGG R04724.
- H(+) + trans-Dodec-2-enoyl-[acp] + NADPH <-> NADP(+) + a dodecanoyl-[acp] in the intracellular. Dodecanoyl-[acyl-carrier protein]: malonyl-CoA C-acyltransferase(decarboxylating, oxoacyl- and enoyl-reducing and thioester-hydrolysing) (EC 1.3.1.10, 2.3.1.85), encoded by RORB6_08220. KEGG R04725.
- H(+) + trans-Dec-2-enoyl-[acp] + NADPH <-> decanoyl-[acyl-carrier protein] + NADP(+) in the intracellular. Decanoyl-[acyl-carrier protein]:malonyl-CoA C-acyltransferase(decarboxylating, oxoacyl- and enoyl-reducing and thioester-hydrolysing) (EC 1.3.1.10, 2.3.1.85), encoded by RORB6_08220. KEGG R04962.
- CO(2) + 3-Oxododecanoyl-[acp] + holo-[acyl-carrier protein] <-> decanoyl-[acyl-carrier protein] + carboxyacetyl-[acyl-carrier protein] in the intracellular. Decanoyl-[acyl-carrier protein]:malonyl-[acyl-carrier-protein] C-acyltransferase (decarboxylating) (EC 2.3.1.179, 2.3.1.180, 2.3.1.41, 2.3.1.85, 2.3.1.86), encoded by RORB6_07760 or RORB6_09195 or RORB6_20155 or RORB6_00915 or RORB6_20170. KEGG R04963.
- H(+) + NADH(2-) + trans-Dec-2-enoyl-[acp] <-> decanoyl-[acyl-carrier protein] + NAD(+) in the intracellular. Decanoyl-[acyl-carrier protein]:malonyl-CoA C-acyltransferase(decarboxylating, oxoacyl- and enoyl-reducing) (EC 1.3.1.9, 2.3.1.86), encoded by RORB6_08220. KEGG R04961.
- H(+) + NADH(2-) + trans-Tetradec-2-enoyl-[acp] <-> myristoyl-[acyl-carrier protein] + NAD(+) in the intracellular. Tetradecanoyl-[acyl-carrier protein]:malonyl-CoA C-acyltransferase(decarboxylating, oxoacyl- and enoyl-reducing) (EC 1.3.1.9, 2.3.1.86), encoded by RORB6_08220. KEGG R04966.
- H(+) + NADH(2-) + trans-Oct-2-enoyl-[acp] <-> NAD(+) + octanoyl-[acyl-carrier protein] in the intracellular. Octanoyl-[acyl-carrier protein]:malonyl-CoA C-acyltransferase(decarboxylating, oxoacyl- and enoyl-reducing) (EC 1.3.1.9, 2.3.1.86), encoded by RORB6_08220. KEGG R04958.
- H(+) + NADH(2-) + trans-Hex-2-enoyl-[acp] <-> Hexanoyl-[acp] + NAD(+) in the intracellular. Hexanoyl-[acyl-carrier protein]:malonyl-CoA C-acyltransferase(decarboxylating, oxoacyl- and enoyl-reducing) (EC 1.3.1.9, 2.3.1.86), encoded by RORB6_08220. KEGG R04955.
- CO(2) + 3-Oxooctanoyl-[acp] + holo-[acyl-carrier protein] <-> carboxyacetyl-[acyl-carrier protein] + Hexanoyl-[acp] in the intracellular. hexanoyl-[acyl-carrier protein]:malonyl-[acyl-carrier-protein] C-acyltransferase (decarboxylating) (EC 2.3.1.179, 2.3.1.180, 2.3.1.41, 2.3.1.85, 2.3.1.86), encoded by RORB6_07760 or RORB6_09195 or RORB6_20155 or RORB6_00915 or RORB6_20170. KEGG R04957.
- H(+) + trans-Hex-2-enoyl-[acp] + NADPH <-> Hexanoyl-[acp] + NADP(+) in the intracellular. Hexanoyl-[acyl-carrier protein]:oxoacyl- and enoyl-reducing and thioester-hydrolysing) (EC 1.3.1.10, 2.3.1.85), encoded by RORB6_08220. KEGG R04956.
- H(+) + trans-Oct-2-enoyl-[acp] + NADPH <-> NADP(+) + octanoyl-[acyl-carrier protein] in the intracellular. Octanoyl-[acyl-carrier protein]:malonyl-CoA C-acyltransferase(decarboxylating, oxoacyl- and enoyl-reducing and thioester-hydrolysing) (EC 1.3.1.10, 2.3.1.85), encoded by RORB6_08220. KEGG R04959.
- H(+) + But-2-enoyl-[acyl-carrier protein] + NADPH <-> Butyryl-[acp] + NADP(+) in the intracellular. Butyryl-[acyl-carrier protein]:malonyl-CoA C-acyltransferase(decarboxylating, oxoacyl- and enoyl-reducing and thioester-hydrolysing) (EC 1.3.1.10), encoded by RORB6_08220. KEGG R04430.
- CO(2) + 3-Oxohexanoyl-[acp] + holo-[acyl-carrier protein] <-> carboxyacetyl-[acyl-carrier protein] + Butyryl-[acp] in the intracellular. butyryl-[acyl-carrier protein]:malonyl-[acyl-carrier-protein] C-acyltransferase (decarboxylating) (EC 2.3.1.179, 2.3.1.180, 2.3.1.41, 2.3.1.85, 2.3.1.86), encoded by RORB6_07760 or RORB6_09195 or RORB6_20155 or RORB6_00915 or RORB6_20170. KEGG R04952.
- H(+) + NADH(2-) + But-2-enoyl-[acyl-carrier protein] <-> Butyryl-[acp] + NAD(+) in the intracellular. Butyryl-[acyl-carrier protein]:malonyl-CoA C-acyltransferase(decarboxylating, oxoacyl- and enoyl-reducing) (EC 1.3.1.9, 2.3.1.86), encoded by RORB6_08220. KEGG R04429.
- CO(2) + 3-Oxodecanoyl-[acp] + holo-[acyl-carrier protein] <-> carboxyacetyl-[acyl-carrier protein] + octanoyl-[acyl-carrier protein] in the intracellular. Octanoyl-[acyl-carrier protein]:malonyl-[acyl-carrier-protein] C-acyltransferase (decarboxylating) (EC 2.3.1.179, 2.3.1.180, 2.3.1.41, 2.3.1.85, 2.3.1.86), encoded by RORB6_07760 or RORB6_09195 or RORB6_20155 or RORB6_00915 or RORB6_20170. KEGG R04960.
- CoA + carboxyacetyl-[acyl-carrier protein] <-> malonyl-CoA(5-) + holo-[acyl-carrier protein] in the intracellular. Malonyl-CoA:[acyl-carrier-protein] S-malonyltransferase (EC 2.3.1.0, 2.3.1.39, 2.3.1.85, 2.3.1.86), encoded by RORB6_09210 or RORB6_05445. KEGG R01626.
- H(+) + malonyl-CoA(5-) + ADP + phosphate <-> acetyl-CoA(4-) + ATP + bicarbonate in the intracellular. Acetyl-CoA:carbon-dioxide ligase (ADP-forming) (EC 6.4.1.2), encoded by RORB6_00975 or RORB6_14185 or RORB6_21090 or RORB6_21095. KEGG R00742.
- diphosphate(3-) + AMP + palmitoyl-CoA <-> palmitate + CoA + ATP in the intracellular. Palmitate:CoA ligase (AMP-forming) (EC 6.2.1.12, 6.2.1.3), encoded by RORB6_03170. KEGG R01280.